all_models_refined (auz107/DS_Lab): Carotenoid biosynthesis
Organism: Cereibacter sphaeroides
28 reactions.

- Isopentenyldiphosphate + Dimethylallyldiphosphate -> Diphosphate + Geranyldiphosphate. farnesyl-diphosphate synthase, no gene assigned.
- Isopentenyldiphosphate + Geranyldiphosphate -> Diphosphate + trans,trans-Farnesyldiphosphate. farnesyl-diphosphate synthase, no gene assigned.
- H + Isopentenyldiphosphate + trans,trans-Farnesyldiphosphate -> Diphosphate + Geranylgeranyldiphosphate. farnesyl-diphosphate synthase, no gene assigned.
- 2 Geranylgeranyldiphosphate -> Diphosphate + H + Prephytoenediphosphate. phytoene synthase, no gene assigned.
- Prephytoenediphosphate -> Diphosphate + H + Phytoene. phytoene synthase, no gene assigned.
- NAD + Phytoene <-> NADH + H + Phytofluene. phytoene dehydrogenase, no gene assigned.
- NAD + Phytofluene <-> NADH + H + zeta-Carotene. phytoene dehydrogenase, no gene assigned.
- NAD + zeta-Carotene <-> NADH + H + Neurosporene. phytoene dehydrogenase, no gene assigned.
- H2O + Neurosporene <-> Hydroxyneurosporene. hydroxyneurosporene synthase, no gene assigned.
- FAD + Hydroxyneurosporene <-> FADH2 + Demethylspheroidene. methoxyneurosporene dehydrogenase (hydroxyneurosporene desaturase), no gene assigned.
- S-Adenosyl-L-methionine + Demethylspheroidene <-> S-Adenosyl-L-homocysteine + Spheroidene. hydroxyneurosporene-O-methyltransferase, no gene assigned.
- S-Adenosyl-L-methionine + Hydroxyneurosporene <-> S-Adenosyl-L-homocysteine + 3,4-Dihydrospheroidene. hydroxyneurosporene-O-methyltransferase, no gene assigned.
- S-Adenosyl-L-methionine + 3',4'-Dihydrorhodovibrin <-> S-Adenosyl-L-homocysteine + 3,4,3',4'-Tetrahydrospirilloxanthin. hydroxyneurosporene-O-methyltransferase, no gene assigned.
- S-Adenosyl-L-methionine + Hydroxyspirilloxanthin <-> S-Adenosyl-L-homocysteine + Spirilloxanthin. hydroxyneurosporene-O-methyltransferase, no gene assigned.
- S-Adenosyl-L-methionine + 3,4-Dehydrorhodopin <-> S-Adenosyl-L-homocysteine + Anhydrorhodovibrin. hydroxyneurosporene-O-methyltransferase, no gene assigned.
- S-Adenosyl-L-methionine + Rhodopin <-> S-Adenosyl-L-homocysteine + 3,4-Dihydroanhydrorhodovibrin. hydroxyneurosporene-O-methyltransferase, no gene assigned.
- H2O + 3,4-Dihydroanhydrorhodovibrin <-> 3',4'-Dihydrorhodovibrin. hydroxyneurosporene synthase, no gene assigned.
- H2O + Anhydrorhodovibrin <-> Rhodovibrin. hydroxyneurosporene synthase, no gene assigned.
- FAD + Rhodovibrin <-> FADH2 + Hydroxyspirilloxanthin. methoxyneurosporene dehydrogenase (hydroxyneurosporene desaturase), no gene assigned.
- 2 Oxygen + 4 H + 2 Reducedferredoxin + Spirilloxanthin <-> 3 H2O + 2 Oxidizedferredoxin + 2-Ketospirilloxanthin. spheroidene monooxygenase, no gene assigned.
- 2 Oxygen + 4 H + 2 Reducedferredoxin + 2-Ketospirilloxanthin <-> 3 H2O + 2 Oxidizedferredoxin + 2,2'-Diketospirilloxanthin. spheroidene monooxygenase, no gene assigned.
- H2O + Spheroidene <-> Hydroxyspheroidene. hydroxyneurosporene synthase, no gene assigned.
- 2 Oxygen + 4 H + 2 Reducedferredoxin + Hydroxyspheroidene -> 3 H2O + 2 Oxidizedferredoxin + Hydroxyspheroidenone. spheroidene monooxygenase, no gene assigned.
- H2O + Spheroidenone <-> Hydroxyspheroidenone. hydroxyneurosporene synthase, no gene assigned.
- 2 Oxygen + 4 H + 2 Reducedferredoxin + Spheroidene -> 3 H2O + 2 Oxidizedferredoxin + Spheroidenone. spheroidene monooxygenase, no gene assigned.
- NAD + Neurosporene <-> NADH + H + Lycopene. phytoene dehydrogenase, no gene assigned.
- H2O + Lycopene <-> Rhodopin. hydroxyneurosporene synthase, no gene assigned.
- FAD + Rhodopin <-> FADH2 + 3,4-Dehydrorhodopin. methoxyneurosporene dehydrogenase (hydroxyneurosporene desaturase), no gene assigned.